# Fatty acid metabolism - Tepidibacter aestuarii
KEGG pathway teb01212
Organism: Tepidibacter aestuarii (Prokaryotes > Bacteria > Clostridia > Tepidibacter)
Genes are placed on KEGG's reference pathway by orthology. The organism may not use every step.
Class: Pathway map

Fatty acid biosynthesis, elongation (module M00083, complete in this genome):
(1) Acetyl-[acyl-carrier protein] + Malonyl-[acyl-carrier protein] => Acetoacetyl-[acp]. Acetyl-[acyl-carrier protein] + Malonyl-[acyl-carrier protein] <=> Acetoacetyl-[acp] + CO2 + Acyl-carrier protein (R04355, EC 2.3.1.179). Catalysed by 3-oxoacyl-[acyl-carrier-protein] synthase II: fabF (T8CH_1074).
(2) Acetoacetyl-[acp] => (3R)-3-Hydroxybutanoyl-[acyl-carrier protein]. (3R)-3-Hydroxybutanoyl-[acyl-carrier protein] + NADP+ <=> Acetoacetyl-[acp] + NADPH + H+ (R04533, EC 1.1.1.100). Catalysed by 3-oxoacyl-[acyl-carrier protein] reductase: fabG (T8CH_1072).
(3) (3R)-3-Hydroxybutanoyl-[acyl-carrier protein] => But-2-enoyl-[acyl-carrier protein]. (3R)-3-Hydroxybutanoyl-[acyl-carrier protein] <=> But-2-enoyl-[acyl-carrier protein] + H2O (R04428, EC 4.2.1.59). Catalysed by 3-hydroxyacyl-[acyl-carrier-protein] dehydratase: fabZ (T8CH_0117).
(4) But-2-enoyl-[acyl-carrier protein] => Butyryl-[acp]. Butyryl-[acp] + NAD+ <=> But-2-enoyl-[acyl-carrier protein] + NADH + H+ (R04429, EC 1.3.1.9). Catalysed by enoyl-[acyl-carrier protein] reductase II: T8CH_1070.
(5) Butyryl-[acp] + Malonyl-[acyl-carrier protein] => 3-Oxohexanoyl-[acp]. Butyryl-[acp] + Malonyl-[acyl-carrier protein] <=> 3-Oxohexanoyl-[acp] + CO2 + Acyl-carrier protein (R04952, EC 2.3.1.179). Catalysed by 3-oxoacyl-[acyl-carrier-protein] synthase II: fabF.
(6) 3-Oxohexanoyl-[acp] => (3R)-3-Hydroxyhexanoyl-[acyl-carrier protein]. (3R)-3-Hydroxyhexanoyl-[acyl-carrier protein] + NADP+ <=> 3-Oxohexanoyl-[acp] + NADPH + H+ (R04953, EC 1.1.1.100). Catalysed by 3-oxoacyl-[acyl-carrier protein] reductase: fabG.
(7) (3R)-3-Hydroxyhexanoyl-[acyl-carrier protein] => trans-Hex-2-enoyl-[acp]. (3R)-3-Hydroxyhexanoyl-[acyl-carrier protein] <=> trans-Hex-2-enoyl-[acp] + H2O (R04954, EC 4.2.1.59). Catalysed by 3-hydroxyacyl-[acyl-carrier-protein] dehydratase: fabZ.
(8) trans-Hex-2-enoyl-[acp] => Hexanoyl-[acp]. Hexanoyl-[acp] + NAD+ <=> trans-Hex-2-enoyl-[acp] + NADH + H+ (R04955, EC 1.3.1.9). Catalysed by enoyl-[acyl-carrier protein] reductase II: T8CH_1070.
(9) Hexanoyl-[acp] + Malonyl-[acyl-carrier protein] => 3-Oxooctanoyl-[acp]. Hexanoyl-[acp] + Malonyl-[acyl-carrier protein] <=> 3-Oxooctanoyl-[acp] + CO2 + Acyl-carrier protein (R04957, EC 2.3.1.179). Catalysed by 3-oxoacyl-[acyl-carrier-protein] synthase II: fabF.
(10) 3-Oxooctanoyl-[acp] => (3R)-3-Hydroxyoctanoyl-[acyl-carrier protein]. (3R)-3-Hydroxyoctanoyl-[acyl-carrier protein] + NADP+ <=> 3-Oxooctanoyl-[acp] + NADPH + H+ (R04536, EC 1.1.1.100). Catalysed by 3-oxoacyl-[acyl-carrier protein] reductase: fabG.
(11) (3R)-3-Hydroxyoctanoyl-[acyl-carrier protein] => trans-Oct-2-enoyl-[acp]. (3R)-3-Hydroxyoctanoyl-[acyl-carrier protein] <=> trans-Oct-2-enoyl-[acp] + H2O (R04537, EC 4.2.1.59). Catalysed by 3-hydroxyacyl-[acyl-carrier-protein] dehydratase: fabZ.
(12) trans-Oct-2-enoyl-[acp] => Octanoyl-[acp]. Octanoyl-[acp] + NAD+ <=> trans-Oct-2-enoyl-[acp] + NADH + H+ (R04958, EC 1.3.1.9). Catalysed by enoyl-[acyl-carrier protein] reductase II: T8CH_1070.
(13) Octanoyl-[acp] + Malonyl-[acyl-carrier protein] => 3-Oxodecanoyl-[acp]. Octanoyl-[acp] + Malonyl-[acyl-carrier protein] <=> 3-Oxodecanoyl-[acp] + CO2 + Acyl-carrier protein (R04960, EC 2.3.1.179). Catalysed by 3-oxoacyl-[acyl-carrier-protein] synthase II: fabF.
(14) 3-Oxodecanoyl-[acp] => (3R)-3-Hydroxydecanoyl-[acyl-carrier protein]. (3R)-3-Hydroxydecanoyl-[acyl-carrier protein] + NADP+ <=> 3-Oxodecanoyl-[acp] + NADPH (R04534, EC 1.1.1.100). Catalysed by 3-oxoacyl-[acyl-carrier protein] reductase: fabG.
(15) (3R)-3-Hydroxydecanoyl-[acyl-carrier protein] => trans-Dec-2-enoyl-[acp]. (3R)-3-Hydroxydecanoyl-[acyl-carrier protein] <=> trans-Dec-2-enoyl-[acp] + H2O (R04535, EC 4.2.1.59). Catalysed by 3-hydroxyacyl-[acyl-carrier-protein] dehydratase: fabZ.
(16) trans-Dec-2-enoyl-[acp] => Decanoyl-[acp]. Decanoyl-[acp] + NAD+ <=> trans-Dec-2-enoyl-[acp] + NADH + H+ (R04961, EC 1.3.1.9). Catalysed by enoyl-[acyl-carrier protein] reductase II: T8CH_1070.
(17) Decanoyl-[acp] + Malonyl-[acyl-carrier protein] => 3-Oxododecanoyl-[acp]. Decanoyl-[acp] + Malonyl-[acyl-carrier protein] <=> 3-Oxododecanoyl-[acp] + CO2 + Acyl-carrier protein (R04963, EC 2.3.1.179). Catalysed by 3-oxoacyl-[acyl-carrier-protein] synthase II: fabF.
(18) 3-Oxododecanoyl-[acp] => (3R)-3-Hydroxydodecanoyl-[acyl-carrier protein]. (3R)-3-Hydroxydodecanoyl-[acyl-carrier protein] + NADP+ <=> 3-Oxododecanoyl-[acp] + NADPH + H+ (R04964, EC 1.1.1.100). Catalysed by 3-oxoacyl-[acyl-carrier protein] reductase: fabG.
(19) (3R)-3-Hydroxydodecanoyl-[acyl-carrier protein] => trans-Dodec-2-enoyl-[acp]. (3R)-3-Hydroxydodecanoyl-[acyl-carrier protein] <=> trans-Dodec-2-enoyl-[acp] + H2O (R04965, EC 4.2.1.59). Catalysed by 3-hydroxyacyl-[acyl-carrier-protein] dehydratase: fabZ.
(20) trans-Dodec-2-enoyl-[acp] => Dodecanoyl-[acyl-carrier protein]. Dodecanoyl-[acyl-carrier protein] + NAD+ <=> trans-Dodec-2-enoyl-[acp] + NADH + H+ (R04724, EC 1.3.1.9). Catalysed by enoyl-[acyl-carrier protein] reductase II: T8CH_1070.
(21) Dodecanoyl-[acyl-carrier protein] + Malonyl-[acyl-carrier protein] => 3-Oxotetradecanoyl-[acp]. Dodecanoyl-[acyl-carrier protein] + Malonyl-[acyl-carrier protein] <=> 3-Oxotetradecanoyl-[acp] + CO2 + Acyl-carrier protein (R04726, EC 2.3.1.179). Catalysed by 3-oxoacyl-[acyl-carrier-protein] synthase II: fabF.
(22) 3-Oxotetradecanoyl-[acp] => (3R)-3-Hydroxytetradecanoyl-[acyl-carrier protein]. (3R)-3-Hydroxytetradecanoyl-[acyl-carrier protein] + NADP+ <=> 3-Oxotetradecanoyl-[acp] + NADPH + H+ (R04566, EC 1.1.1.100). Catalysed by 3-oxoacyl-[acyl-carrier protein] reductase: fabG.
(23) (3R)-3-Hydroxytetradecanoyl-[acyl-carrier protein] => trans-Tetradec-2-enoyl-[acp]. (3R)-3-Hydroxytetradecanoyl-[acyl-carrier protein] <=> trans-Tetradec-2-enoyl-[acp] + H2O (R04568, EC 4.2.1.59). Catalysed by 3-hydroxyacyl-[acyl-carrier-protein] dehydratase: fabZ.
(24) trans-Tetradec-2-enoyl-[acp] => Tetradecanoyl-[acp]. Tetradecanoyl-[acp] + NAD+ <=> trans-Tetradec-2-enoyl-[acp] + NADH + H+ (R04966, EC 1.3.1.9). Catalysed by enoyl-[acyl-carrier protein] reductase II: T8CH_1070.
(25) Tetradecanoyl-[acp] + Malonyl-[acyl-carrier protein] => 3-Oxohexadecanoyl-[acp]. Tetradecanoyl-[acp] + Malonyl-[acyl-carrier protein] <=> 3-Oxohexadecanoyl-[acp] + CO2 + Acyl-carrier protein (R04968, EC 2.3.1.179). Catalysed by 3-oxoacyl-[acyl-carrier-protein] synthase II: fabF.
(26) 3-Oxohexadecanoyl-[acp] => (3R)-3-Hydroxypalmitoyl-[acyl-carrier protein]. (3R)-3-Hydroxypalmitoyl-[acyl-carrier protein] + NADP+ <=> 3-Oxohexadecanoyl-[acp] + NADPH + H+ (R04543, EC 1.1.1.100). Catalysed by 3-oxoacyl-[acyl-carrier protein] reductase: fabG.
(27) (3R)-3-Hydroxypalmitoyl-[acyl-carrier protein] => trans-Hexadec-2-enoyl-[acp]. (3R)-3-Hydroxypalmitoyl-[acyl-carrier protein] <=> trans-Hexadec-2-enoyl-[acp] + H2O (R04544, EC 4.2.1.59). Catalysed by 3-hydroxyacyl-[acyl-carrier-protein] dehydratase: fabZ.
(28) trans-Hexadec-2-enoyl-[acp] => Hexadecanoyl-[acp]. Hexadecanoyl-[acp] + NAD+ <=> trans-Hexadec-2-enoyl-[acp] + NADH + H+ (R04969, EC 1.3.1.9). Catalysed by enoyl-[acyl-carrier protein] reductase II: T8CH_1070.

Fatty acid biosynthesis, initiation (module M00082, complete in this genome):
(1) Acetyl-CoA => Malonyl-CoA. ATP + Acetyl-CoA + HCO3- <=> ADP + Orthophosphate + Malonyl-CoA (R00742, EC 6.4.1.2). Catalysed by acetyl-CoA carboxylase, biotin carboxylase subunit: accC (T8CH_1893); acetyl-CoA carboxylase carboxyl transferase subunit alpha: accA (T8CH_1891); acetyl-CoA carboxylase carboxyl transferase subunit beta: accD (T8CH_1892); acetyl-CoA carboxylase biotin carboxyl carrier protein: accB (T8CH_1894).
(2) Malonyl-CoA => Malonyl-[acyl-carrier protein]. Malonyl-CoA + Acyl-carrier protein <=> CoA + Malonyl-[acyl-carrier protein] (R01626, EC 2.3.1.39). Catalysed by [acyl-carrier-protein] S-malonyltransferase: fabD (T8CH_1071).
(3) From the substrate of step 1: Acetyl-CoA => Acetyl-[acyl-carrier protein]. Reaction R01624. No gene is listed for this step.
(4) Acetyl-[acyl-carrier protein] + Malonyl-[acyl-carrier protein] => Acetoacetyl-[acp]. Reaction R04355 (fabF), as in step 1 of module M00083.
- Alternative to steps 3-4: Acetyl-CoA + Malonyl-[acyl-carrier protein] => Acetoacetyl-[acp]. Acetyl-CoA + Malonyl-[acyl-carrier protein] <=> Acetoacetyl-[acp] + CoA + CO2 (R10707, EC 2.3.1.180). Catalysed by 3-oxoacyl-[acyl-carrier-protein] synthase III: fabHA (T8CH_1069), T8CH_2787.

Further reactions:
- Hexanoyl-CoA => trans-Hex-2-enoyl-CoA. Hexanoyl-CoA + FAD <=> trans-Hex-2-enoyl-CoA + FADH2 (R04751, EC 1.3.8.1). Catalysed by butyryl-CoA dehydrogenase: acdA (T8CH_0558).
- 3-Oxohexanoyl-CoA <=> Butanoyl-CoA + Acetyl-CoA. Acetyl-CoA + Butanoyl-CoA <=> CoA + 3-Oxohexanoyl-CoA (R01177, EC 2.3.1.9). Catalysed by acetyl-CoA C-acetyltransferase: mmgA (T8CH_2395), T8CH_2509.
- Butanoyl-CoA <=> Crotonoyl-CoA. Butanoyl-CoA + FAD <=> FADH2 + Crotonoyl-CoA (R01175, EC 1.3.8.1). Catalysed by butyryl-CoA dehydrogenase: acdA.
- Acetoacetyl-CoA <=> Acetyl-CoA. 2 Acetyl-CoA <=> CoA + Acetoacetyl-CoA (R00238, EC 2.3.1.9). Catalysed by acetyl-CoA C-acetyltransferase: mmgA, T8CH_2509.
- Hexadecanoyl-[acp] => 3-Oxostearoyl-[acp]. Hexadecanoyl-[acp] + Malonyl-[acyl-carrier protein] <=> 3-Oxostearoyl-[acp] + Acyl-carrier protein + CO2 (R07762, EC 2.3.1.179). Catalysed by 3-oxoacyl-[acyl-carrier-protein] synthase II: fabF.
- 3-Oxostearoyl-[acp] => (3R)-3-Hydroxyoctadecanoyl-[acyl-carrier protein]. 3-Oxostearoyl-[acp] + NADPH + H+ <=> (3R)-3-Hydroxyoctadecanoyl-[acyl-carrier protein] + NADP+ (R07763, EC 1.1.1.100). Catalysed by 3-oxoacyl-[acyl-carrier protein] reductase: fabG.
- (3R)-3-Hydroxyoctadecanoyl-[acyl-carrier protein] => (2E)-Octadecenoyl-[acp]. (3R)-3-Hydroxyoctadecanoyl-[acyl-carrier protein] <=> (2E)-Octadecenoyl-[acp] + H2O (R07764, EC 2.3.1.-, 4.2.1.-). Catalysed by 3-hydroxyacyl-[acyl-carrier-protein] dehydratase: fabZ.
- (2E)-Octadecenoyl-[acp] => Octadecanoyl-[acyl-carrier protein]. (2E)-Octadecenoyl-[acp] + NADH + H+ <=> Octadecanoyl-[acyl-carrier protein] + NAD+ (R07765, EC 1.3.1.9). Catalysed by enoyl-[acyl-carrier protein] reductase II: T8CH_1070.

Modules complete in this genome:
- Fatty acid biosynthesis, initiation (M00082)
- Fatty acid biosynthesis, elongation (M00083)
